One subsystem of Automatically generated model for Zebrafish-Brain-wt - Zebrafish-Brain-wt (SimonLammmm/ad-pd-retinoid), a genome-scale metabolic model of an organism or community that the file does not name: 5 reactions.
The model file names no subsystems; reactions are grouped by the subsystem or pathway that their identifiers have in BiGG, VMH, KEGG or MetaCyc, so a group may be only a fragment of its pathway.

1. citrate hydro-lyase (cis-aconitate-forming) [mitochondria], EC 4.2.1.3
   Citrate ⇌ H2O + Cis-Aconitate  (mitochondrial matrix)

2. isocitrate hydro-lyase (cis-aconitate-forming) [mitochondria], EC 4.2.1.3
   H2O + Cis-Aconitate ⇌ Isocitrate  (mitochondrial matrix)

3. succinyl-CoA:enzyme N6-(dihydrolipoyl)lysine S-succinyltransferase [mitochondria], EC 2.3.1.61
   Succinyl-CoA + Dihydrolipoamide-E ⇌ CoA + S-Succinyldihydrolipoamide-E  (mitochondrial matrix)

4. 2-oxoglutarate dehydrogenase E1 component, putative / oxoglutarate decarboxylase, putative / alpha-ketoglutaric dehydrogenase, putative [mitochondria], EC 1.2.4.2
   2-Oxoglutarate + Thiamine diphosphate → CO2 + 3-Carboxy-1-hydroxypropyl-ThPP  (mitochondrial matrix)

5. 2-oxoglutarate dehydrogenase E1 component, putative / oxoglutarate decarboxylase, putative / alpha-ketoglutaric dehydrogenase, putative [mitochondria], EC 1.2.4.2
   3-Carboxy-1-hydroxypropyl-ThPP + Lipoamide-E → Thiamine diphosphate + S-Succinyldihydrolipoamide-E  (mitochondrial matrix)

Subsystem: Citrate cycle (TCA cycle)